Cardiolipin Biosynthesis CL(18:2(9Z,12Z)/16:1(9Z)/18:0/20:3(11Z,14Z,17Z)) (SMP0217067)

Organism: Homo sapiens
Category: Metabolite Pathway / Metabolic

Description
Cardiolipin (CL) is an important component of the inner mitochondrial membrane where it constitutes about 20% of the total lipid composition. It is essential for the optimal function of numerous enzymes that are involved in mitochondrial energy metabolism (Wikipedia). Cardiolipin biosynthesis occurs mainly in the mitochondria, but there also exists an alternative synthesis route for CDP-diacylglycerol that takes place in the endoplasmic reticulum. This second route may supplement this pathway. All membrane-localized enzymes are coloured dark green in the image. First, dihydroxyacetone phosphate (or glycerone phosphate) from glycolysis is used by the cytosolic enzyme glycerol-3-phosphate dehydrogenase [NAD(+)] to synthesize sn-glycerol 3-phosphate. Second, the mitochondrial outer membrane enzyme glycerol-3-phosphate acyltransferase esterifies an acyl-group to the sn-1 position of sn-glycerol 3-phosphate to form 1-acyl-sn-glycerol 3-phosphate (lysophosphatidic acid or LPA). Third, the enzyme 1-acyl-sn-glycerol-3-phosphate acyltransferase converts LPA into phosphatidic acid (PA or 1,2-diacyl-sn-glycerol 3-phosphate) by esterifying an acyl-group to the sn-2 position of the glycerol backbone. PA is then transferred to the inner mitochondrial membrane to continue cardiolipin synthesis. Fourth, magnesium-dependent phosphatidate cytidylyltransferase catalyzes the conversion of PA into CDP-diacylglycerol. Fifth, CDP-diacylglycerol--glycerol-3-phosphate 3-phosphatidyltransferase synthesizes phosphatidylglycerophosphate (PGP). Sixth, phosphatidylglycerophosphatase and protein-tyrosine phosphatase dephosphorylates PGP to form phosphatidylglycerol (PG). Last, cardiolipin synthase catalyzes the synthesis of cardiolipin by transferring a phosphatidyl group from a second CDP-diacylglycerol to PG. It requires a divalent metal cation cofactor.

References
PMID 16678169, PMID 21173190, PMID 22409430, PMID 18238778, PMID 24549054, PMID 7772607, PMID 14702039, PMID 17974005